# Metabolic pathways - Methyloceanibacter caenitepidi (part 4 of 7)
KEGG pathway mcg01100
Organism: Methyloceanibacter caenitepidi (Prokaryotes > Bacteria > Alphaproteobacteria > Methyloceanibacter)
Derived from the reference map by orthology, which does not show that the pathway is active here.
Only part of this genome's gene assignments is listed here.

## Cobalamin biosynthesis, aerobic, uroporphyrinogen III => precorrin 2 => cobyrinate a,c-diamide (module M00925, partly present)
11. Hydrogenobyrinate a,c diamide <=> Cob(II)yrinate a,c diamide. Hydrogenobyrinate a,c diamide + Cobalt ion + ATP + H2O <=> Cob(II)yrinate a,c diamide + Orthophosphate + ADP + H+ (R05227, EC 6.6.1.2). Catalysed by cobaltochelatase CobN: GL4_0405; cobaltochelatase CobS: GL4_3298; cobaltochelatase CobT: GL4_3299.

## Heme biosynthesis, plants and bacteria, glutamate => heme (module M00121, partly present)
1. L-Glutamate <=> L-Glutamyl-tRNA(Glu). Reaction R05578.
2. L-Glutamyl-tRNA(Glu) <=> (S)-4-Amino-5-oxopentanoate. Reaction R04109.
3. (S)-4-Amino-5-oxopentanoate <=> 5-Aminolevulinate. 5-Aminolevulinate <=> (S)-4-Amino-5-oxopentanoate (R02272, EC 5.4.3.8). Catalysed by glutamate-1-semialdehyde 2,1-aminomutase: GL4_0217.
4. 5-Aminolevulinate <=> Porphobilinogen. 2 5-Aminolevulinate <=> Porphobilinogen + 2 H2O (R00036, EC 4.2.1.24). Catalysed by porphobilinogen synthase: GL4_1962.
5. Porphobilinogen <=> Hydroxymethylbilane. 4 Porphobilinogen + H2O <=> Hydroxymethylbilane + 4 Ammonia (R00084, EC 2.5.1.61). Catalysed by hydroxymethylbilane synthase: GL4_0374.
6. Hydroxymethylbilane <=> Uroporphyrinogen III. Hydroxymethylbilane <=> Uroporphyrinogen III + H2O (R03165, EC 4.2.1.75). Catalysed by uroporphyrinogen-III synthase: GL4_0375.
7. Uroporphyrinogen III <=> Coproporphyrinogen III. Uroporphyrinogen III <=> Coproporphyrinogen III + 4 CO2 (R03197, EC 4.1.1.37). Catalysed by uroporphyrinogen decarboxylase: GL4_0323.
8. Coproporphyrinogen III <=> Protoporphyrinogen IX. Coproporphyrinogen III + Oxygen <=> Protoporphyrinogen IX + 2 CO2 + 2 H2O (R03220, EC 1.3.3.3). Catalysed by coproporphyrinogen III oxidase: GL4_2721.
9. Protoporphyrinogen IX <=> Protoporphyrin. Protoporphyrinogen IX + 3 Quinone <=> Protoporphyrin + 3 Hydroquinone (R09489, EC 1.3.5.3). Catalysed by menaquinone-dependent protoporphyrinogen oxidase: GL4_2361. Alternatively: Protoporphyrinogen IX + 3 Acceptor <=> Protoporphyrin + 3 Reduced acceptor (R12605, EC 1.3.99.-). Catalysed by protoporphyrinogen IX oxidase: GL4_0324.
10. Protoporphyrin <=> Heme. Protoporphyrin + Fe2+ <=> Heme + 2 H+ (R00310, EC 4.98.1.1). Catalysed by protoporphyrin/coproporphyrin ferrochelatase: GL4_3139.

## Cobalamin biosynthesis, cobyrinate a,c-diamide => cobalamin (module M00122, partly present)
1. Cob(II)yrinate a,c diamide <=> Adenosyl cobyrinate a,c diamide. 2 ATP + 2 Cob(II)yrinate a,c diamide + [Reduced NADPH---hemoprotein reductase] <=> 2 Triphosphate + 2 Adenosyl cobyrinate a,c diamide + [Oxidized NADPH---hemoprotein reductase] (R12184, EC 2.5.1.17). Catalysed by cob(I)alamin adenosyltransferase: GL4_3332; cob(I)alamin adenosyltransferase: GL4_0410.
2. Adenosyl cobyrinate a,c diamide <=> Adenosyl cobyrinate hexaamide. Adenosyl cobyrinate a,c diamide + 4 L-Glutamine + 4 ATP + 4 H2O <=> Adenosyl cobyrinate hexaamide + 4 L-Glutamate + 4 Orthophosphate + 4 ADP (R05225, EC 6.3.5.10). Catalysed by adenosylcobyric acid synthase: GL4_0411.
3. Adenosyl cobyrinate hexaamide <=> Adenosyl cobinamide. ATP + Adenosyl cobyrinate hexaamide + (R)-1-Aminopropan-2-ol <=> ADP + Orthophosphate + Adenosyl cobinamide (R07302, EC 6.3.1.10). Catalysed by cobalamin biosynthesis protein CobC: GL4_0413; adenosylcobinamide-phosphate synthase: GL4_0412.
4. Adenosyl cobinamide <=> Adenosyl cobinamide phosphate. Adenosyl cobinamide + ATP <=> Adenosyl cobinamide phosphate + ADP (R05221, EC 2.7.1.156). Catalysed by adenosylcobinamide kinase / adenosylcobinamide-phosphate guanylyltransferase: GL4_0409. Alternatively: Adenosyl cobinamide + GTP <=> Adenosyl cobinamide phosphate + GDP (R06558, EC 2.7.1.156). Catalysed by adenosylcobinamide kinase / adenosylcobinamide-phosphate guanylyltransferase: GL4_0409.
* Alternative to steps 3-4: Adenosyl cobyrinate hexaamide <=> Adenosyl cobinamide phosphate. Adenosyl cobyrinate hexaamide + D-1-Aminopropan-2-ol O-phosphate + ATP <=> Adenosyl cobinamide phosphate + ADP + Orthophosphate (R06529, EC 6.3.1.10). Catalysed by cobalamin biosynthesis protein CobC: GL4_0413; adenosylcobinamide-phosphate synthase: GL4_0412.
5. Adenosyl cobinamide phosphate <=> Adenosine-GDP-cobinamide. Adenosyl cobinamide phosphate + GTP <=> Adenosine-GDP-cobinamide + Diphosphate (R05222, EC 2.7.7.62). Catalysed by adenosylcobinamide kinase / adenosylcobinamide-phosphate guanylyltransferase: GL4_0409.
6. New starting compound: Dimethylbenzimidazole <=> N1-(5-Phospho-alpha-D-ribosyl)-5,6-dimethylbenzimidazole. Nicotinate D-ribonucleotide + Dimethylbenzimidazole <=> Nicotinate + N1-(5-Phospho-alpha-D-ribosyl)-5,6-dimethylbenzimidazole + H+ (R04148, EC 2.4.2.21). Catalysed by nicotinate-nucleotide--dimethylbenzimidazole phosphoribosyltransferase: GL4_0395.
7. N1-(5-Phospho-alpha-D-ribosyl)-5,6-dimethylbenzimidazole <=> alpha-Ribazole. Reaction R04594.
8. Adenosine-GDP-cobinamide + alpha-Ribazole <=> Cobamide coenzyme. Cobamide coenzyme + GMP <=> Adenosine-GDP-cobinamide + alpha-Ribazole (R05223, EC 2.7.8.26). Catalysed by adenosylcobinamide-GDP ribazoletransferase: GL4_0394.

## Deoxyribonucleotide biosynthesis, ADP/GDP/CDP/UDP => dATP/dGTP/dCTP/dUTP (module M00053, partly present)
1. ADP <=> dADP. dADP + Thioredoxin disulfide + H2O <=> Thioredoxin + ADP (R02017, EC 1.17.4.1). Catalysed by ribonucleoside-diphosphate reductase alpha chain: GL4_1730.
2. dADP <=> dATP. ATP + dADP <=> ADP + dATP (R01137, EC 2.7.4.6). Catalysed by nucleoside-diphosphate kinase: GL4_2419.
3. New starting compound: GDP <=> dGDP. dGDP + Thioredoxin disulfide + H2O <=> GDP + Thioredoxin (R02019, EC 1.17.4.1). Catalysed by ribonucleoside-diphosphate reductase alpha chain: GL4_1730.
4. dGDP <=> dGTP. ATP + dGDP <=> ADP + dGTP (R01857, EC 2.7.4.6). Catalysed by nucleoside-diphosphate kinase: GL4_2419.
5. New starting compound: CDP <=> dCDP. dCDP + Thioredoxin disulfide + H2O <=> Thioredoxin + CDP (R02024, EC 1.17.4.1). Catalysed by ribonucleoside-diphosphate reductase alpha chain: GL4_1730.
6. dCDP <=> dCTP. ATP + dCDP <=> ADP + dCTP (R02326, EC 2.7.4.6). Catalysed by nucleoside-diphosphate kinase: GL4_2419.
7. New starting compound: UDP <=> dUDP. dUDP + Thioredoxin disulfide + H2O <=> Thioredoxin + UDP (R02018, EC 1.17.4.1). Catalysed by ribonucleoside-diphosphate reductase alpha chain: GL4_1730.
8. dUDP <=> dUTP. ATP + dUDP <=> ADP + dUTP (R02331, EC 2.7.4.6). Catalysed by nucleoside-diphosphate kinase: GL4_2419.

## KDO2-lipid A biosynthesis, Raetz pathway, LpxL-LpxM type (module M00060, partly present)
1. UDP-N-acetyl-alpha-D-glucosamine <=> UDP-3-O-(3-hydroxytetradecanoyl)-N-acetylglucosamine. (3R)-3-Hydroxytetradecanoyl-[acyl-carrier protein] + UDP-N-acetyl-alpha-D-glucosamine <=> Acyl-carrier protein + UDP-3-O-(3-hydroxytetradecanoyl)-N-acetylglucosamine (R04567, EC 2.3.1.129). Catalysed by UDP-N-acetylglucosamine acyltransferase: GL4_2101.
2. UDP-3-O-(3-hydroxytetradecanoyl)-N-acetylglucosamine <=> UDP-3-O-(3-hydroxytetradecanoyl)-D-glucosamine. UDP-3-O-(3-hydroxytetradecanoyl)-N-acetylglucosamine + H2O <=> UDP-3-O-(3-hydroxytetradecanoyl)-D-glucosamine + Acetate (R04587, EC 3.5.1.108). Catalysed by UDP-3-O-[3-hydroxymyristoyl] N-acetylglucosamine deacetylase: GL4_1584.
3. UDP-3-O-(3-hydroxytetradecanoyl)-D-glucosamine <=> UDP-2,3-bis(3-hydroxytetradecanoyl)glucosamine. Reaction R04550.
4. UDP-2,3-bis(3-hydroxytetradecanoyl)glucosamine <=> Lipid X. UDP-2,3-bis(3-hydroxytetradecanoyl)glucosamine + H2O <=> UMP + Lipid X (R04549, EC 3.6.1.54). Catalysed by UDP-2,3-diacylglucosamine hydrolase: GL4_2102.
5. UDP-2,3-bis(3-hydroxytetradecanoyl)glucosamine + Lipid X <=> Lipid A disaccharide. UDP-2,3-bis(3-hydroxytetradecanoyl)glucosamine + Lipid X <=> UDP + Lipid A disaccharide (R04606, EC 2.4.1.182). Catalysed by lipid-A-disaccharide synthase: GL4_2773.
6. Lipid A disaccharide <=> 2,3,2'3'-Tetrakis(3-hydroxytetradecanoyl)-D-glucosaminyl-1,6-beta-D-glucosamine 1,4'-bisphosphate. ATP + Lipid A disaccharide <=> ADP + 2,3,2'3'-Tetrakis(3-hydroxytetradecanoyl)-D-glucosaminyl-1,6-beta-D-glucosamine 1,4'-bisphosphate (R04657, EC 2.7.1.130). Catalysed by tetraacyldisaccharide 4'-kinase: GL4_0970.
7. 2,3,2'3'-Tetrakis(3-hydroxytetradecanoyl)-D-glucosaminyl-1,6-beta-D-glucosamine 1,4'-bisphosphate <=> 3-Deoxy-D-manno-octulosonyl-lipid IV(A). 2,3,2'3'-Tetrakis(3-hydroxytetradecanoyl)-D-glucosaminyl-1,6-beta-D-glucosamine 1,4'-bisphosphate + CMP-3-deoxy-D-manno-octulosonate <=> 3-Deoxy-D-manno-octulosonyl-lipid IV(A) + CMP (R04658, EC 2.4.99.12). Catalysed by 3-deoxy-D-manno-octulosonic-acid transferase: GL4_0971.
8. 3-Deoxy-D-manno-octulosonyl-lipid IV(A) <=> KDO2-lipid IVA. 3-Deoxy-D-manno-octulosonyl-lipid IV(A) + CMP-3-deoxy-D-manno-octulosonate <=> KDO2-lipid IVA + CMP (R05074, EC 2.4.99.13). Catalysed by 3-deoxy-D-manno-octulosonic-acid transferase: GL4_0971.
9. KDO2-lipid IVA <=> Lauroyl-KDO2-lipid IV(A). Dodecanoyl-[acyl-carrier protein] + KDO2-lipid IVA <=> Lauroyl-KDO2-lipid IV(A) + Acyl-carrier protein (R05146, EC 2.3.1.241). Catalysed by Kdo2-lipid IVA lauroyltransferase/acyltransferase: GL4_1924.
10. Lauroyl-KDO2-lipid IV(A) <=> KDO2-lipid A. Reaction R05075.

## Methionine biosynthesis, aspartate => homoserine => methionine (module M00017, partly present)
1. L-Aspartate <=> 4-Phospho-L-aspartate. Reaction R00480 (GL4_3273), as in step 1 of module M00016.
2. 4-Phospho-L-aspartate <=> L-Aspartate 4-semialdehyde. Reaction R02291 (GL4_0087), as in step 2 of module M00016.
3. L-Aspartate 4-semialdehyde <=> L-Homoserine. Reaction R01773 (GL4_2014), as in step 3 of module M00018. Alternatively: Reaction R01775 (GL4_2014), as in step 3 of module M00018.
4. L-Homoserine <=> O-Succinyl-L-homoserine. Succinyl-CoA + L-Homoserine <=> CoA + O-Succinyl-L-homoserine (R01777, EC 2.3.1.46). Catalysed by homoserine O-acetyltransferase/O-succinyltransferase: GL4_0792.
5. O-Succinyl-L-homoserine <=> L-Cystathionine. O-Succinyl-L-homoserine + L-Cysteine <=> L-Cystathionine + Succinate (R03260, EC 2.5.1.48). Catalysed by cystathionine gamma-synthase: GL4_1139.
6. From the product of step 3: L-Homoserine <=> O-Phospho-L-homoserine. Reaction R01771 (GL4_1003), as in step 4 of module M00018.
7. O-Phospho-L-homoserine <=> L-Cystathionine. Reaction R13363.
8. L-Cystathionine <=> L-Homocysteine. L-Cystathionine + H2O <=> L-Homocysteine + Ammonia + Pyruvate (R01286, EC 4.4.1.13). Catalysed by cysteine-S-conjugate beta-lyase: GL4_2055.
9. L-Homocysteine <=> L-Methionine. Reaction R00946 or R04405.

## Photorespiration (module M00532, partly present)
1. D-Ribulose 1,5-bisphosphate <=> 2-Phosphoglycolate + 3-Phospho-D-glycerate. Reaction R03140.
2. 2-Phosphoglycolate <=> Glycolate. 2-Phosphoglycolate + H2O <=> Glycolate + Orthophosphate (R01334, EC 3.1.3.18). Catalysed by phosphoglycolate phosphatase: GL4_2481.
3. Glycolate + Oxygen <=> Glyoxylate + Hydrogen peroxide (R00475, EC 1.1.3.15). Catalysed by glycolate dehydrogenase FAD-linked subunit: GL4_0937; glycolate dehydrogenase FAD-binding subunit: GL4_0938; glycolate dehydrogenase iron-sulfur subunit: GL4_0939.
4. Hydrogen peroxide => Oxygen. 2 Hydrogen peroxide <=> Oxygen + 2 H2O (R00009, EC 1.11.1.6). Catalysed by catalase: GL4_0948.
5. From the product of step 3: Glyoxylate + L-Glutamate <=> 2-Oxoglutarate + Glycine. Glycine + 2-Oxoglutarate <=> Glyoxylate + L-Glutamate (R00372, EC 2.6.1.44). Catalysed by alanine-glyoxylate transaminase / serine-glyoxylate transaminase / serine-pyruvate transaminase: GL4_3378.
* Alternative to step 5: Glyoxylate <=> Glycine. L-Alanine + Glyoxylate <=> Pyruvate + Glycine (R00369, EC 2.6.1.44). Catalysed by alanine-glyoxylate transaminase / serine-glyoxylate transaminase / serine-pyruvate transaminase: GL4_3378.
6. Glycine <=> L-Serine. Reaction R00945 (GL4_1969), as in step 1 of module M00346.
7. L-Serine + Glyoxylate <=> Hydroxypyruvate + Glycine. Reaction R00588 (GL4_3378), as in step 2 of module M00346.
8. Hydroxypyruvate <=> D-Glycerate. Reaction R01388 (GL4_0693, GL4_3377), as in step 3 of module M00346.
9. D-Glycerate <=> 3-Phospho-D-glycerate. Reaction R01514.
10. From the product of step 7: Glycine <=> Ammonia. Reaction R01221 (GL4_3225, GL4_2138, GL4_3227, GL4_3226), as in step 4 of module M00621.

## De novo pyrimidine biosynthesis, glutamine (+ PRPP) => UMP (module M00051, partly present)
1. L-Glutamine <=> Carbamoyl phosphate. 2 ATP + L-Glutamine + HCO3- + H2O <=> 2 ADP + Orthophosphate + L-Glutamate + Carbamoyl phosphate (R00575, EC 6.3.5.5). Catalysed by carbamoyl-phosphate synthase large subunit: GL4_1378; carbamoyl-phosphate synthase small subunit: GL4_1379.
2. Carbamoyl phosphate <=> N-Carbamoyl-L-aspartate. Carbamoyl phosphate + L-Aspartate <=> Orthophosphate + N-Carbamoyl-L-aspartate (R01397, EC 2.1.3.2). Catalysed by aspartate carbamoyltransferase catalytic subunit: GL4_2216.
3. N-Carbamoyl-L-aspartate <=> (S)-Dihydroorotate. (S)-Dihydroorotate + H2O <=> N-Carbamoyl-L-aspartate (R01993, EC 3.5.2.3). Catalysed by dihydroorotase: GL4_1065, GL4_2217.
4. (S)-Dihydroorotate <=> Orotate. (S)-Dihydroorotate + Quinone <=> Orotate + Hydroquinone (R01868, EC 1.3.5.2). Catalysed by dihydroorotate dehydrogenase: GL4_0868.
5. Orotate + 5-Phospho-alpha-D-ribose 1-diphosphate <=> Orotidine 5'-phosphate. Orotidine 5'-phosphate + Diphosphate <=> Orotate + 5-Phospho-alpha-D-ribose 1-diphosphate (R01870, EC 2.4.2.10). Catalysed by orotate phosphoribosyltransferase: GL4_0332.
6. Orotidine 5'-phosphate <=> UMP. Orotidine 5'-phosphate <=> UMP + CO2 (R00965, EC 4.1.1.23). Catalysed by orotidine-5'-phosphate decarboxylase: GL4_0444.

## Pyrimidine deoxyribonucleotide biosynthesis, UDP => dTTP (module M00938, partly present)
1. UDP <=> dUDP. Reaction R02018 (GL4_1730), as in step 7 of module M00053.
2. dUDP <=> dUTP. Reaction R02331 (GL4_2419), as in step 8 of module M00053.
3. dUTP <=> dUMP. dUTP + H2O <=> dUMP + Diphosphate (R02100, EC 3.6.1.23). Catalysed by dUTP diphosphatase: GL4_0690.
4. dUMP <=> dTMP. dUMP + 5,10-Methylenetetrahydrofolate <=> Dihydrofolate + dTMP (R02101, EC 2.1.1.45). Catalysed by thymidylate synthase: GL4_1603.
5. dTMP <=> dTDP. ATP + dTMP <=> ADP + dTDP (R02094, EC 2.7.4.9). Catalysed by dTMP kinase: GL4_2184.
6. dTDP <=> dTTP. ATP + dTDP <=> ADP + dTTP (R02093, EC 2.7.4.6). Catalysed by nucleoside-diphosphate kinase: GL4_2419.

## Ubiquinone biosynthesis, prokaryotes, chorismate (+ polyprenyl-PP) => ubiquinol (module M00117, partly present)
1. Chorismate <=> 4-Hydroxybenzoate. Reaction R01302.
2. 4-Hydroxybenzoate + all-trans-Polyprenyl diphosphate <=> 4-Hydroxy-3-polyprenylbenzoate. all-trans-Polyprenyl diphosphate + 4-Hydroxybenzoate <=> 4-Hydroxy-3-polyprenylbenzoate + Diphosphate (R05000, EC 2.5.1.39). Catalysed by 4-hydroxybenzoate polyprenyltransferase: GL4_0975.
3. 4-Hydroxy-3-polyprenylbenzoate <=> 2-Polyprenylphenol. Reaction R04985.
4. 2-Polyprenylphenol <=> 2-Polyprenyl-6-hydroxyphenol. Reaction R08768.
5. 2-Polyprenyl-6-hydroxyphenol <=> 2-Polyprenyl-6-methoxyphenol. 2-Polyprenyl-6-hydroxyphenol + S-Adenosyl-L-methionine <=> 2-Polyprenyl-6-methoxyphenol + S-Adenosyl-L-homocysteine (R08769, EC 2.1.1.222). Catalysed by 2-polyprenyl-6-hydroxyphenyl methylase / 3-demethylubiquinone-9 3-methyltransferase: GL4_3274.
6. 2-Polyprenyl-6-methoxyphenol <=> 2-Methoxy-6-all-trans-polyprenyl-1,4-benzoquinol. 2-Polyprenyl-6-methoxyphenol + Oxygen <=> 2-Methoxy-6-all-trans-polyprenyl-1,4-benzoquinol + H2O (R12658, EC 1.14.13.-). Catalysed by 2-octaprenyl-6-methoxyphenol hydroxylase: GL4_1925.
7. 2-Methoxy-6-all-trans-polyprenyl-1,4-benzoquinol <=> 5-Methoxy-2-methyl-3-(all-trans-polyprenyl)benzene-1,4-diol. S-Adenosyl-L-methionine + 2-Methoxy-6-all-trans-polyprenyl-1,4-benzoquinol <=> S-Adenosyl-L-homocysteine + 5-Methoxy-2-methyl-3-(all-trans-polyprenyl)benzene-1,4-diol (R09737, EC 2.1.1.201). Catalysed by demethylmenaquinone methyltransferase / 2-methoxy-6-polyprenyl-1,4-benzoquinol methylase: GL4_0687.
8. 5-Methoxy-2-methyl-3-(all-trans-polyprenyl)benzene-1,4-diol <=> 3-Demethylubiquinol. Reaction R12067.
9. 3-Demethylubiquinol <=> Ubiquinol. S-Adenosyl-L-methionine + 3-Demethylubiquinol <=> S-Adenosyl-L-homocysteine + Ubiquinol (R12657, EC 2.1.1.64). Catalysed by 2-polyprenyl-6-hydroxyphenyl methylase / 3-demethylubiquinone-9 3-methyltransferase: GL4_3274.

## Pyridoxal phosphate biosynthesis, erythrose-4P => pyridoxal-P (module M00124, partly present)
1. D-Erythrose 4-phosphate <=> 4-Phospho-D-erythronate. Reaction R01825.
2. 4-Phospho-D-erythronate <=> 2-Oxo-3-hydroxy-4-phosphobutanoate. Reaction R04210.
3. 2-Oxo-3-hydroxy-4-phosphobutanoate <=> O-Phospho-4-hydroxy-L-threonine. O-Phospho-4-hydroxy-L-threonine + 2-Oxoglutarate <=> 2-Oxo-3-hydroxy-4-phosphobutanoate + L-Glutamate (R05085, EC 2.6.1.52). Catalysed by phosphoserine aminotransferase: GL4_2993.
4. O-Phospho-4-hydroxy-L-threonine <=> 2-Amino-3-oxo-4-phosphonooxybutyrate. O-Phospho-4-hydroxy-L-threonine + NAD+ <=> 2-Amino-3-oxo-4-phosphonooxybutyrate + NADH + H+ (R05681, EC 1.1.1.262). Catalysed by 4-hydroxythreonine-4-phosphate dehydrogenase: GL4_2158.
5. 2-Amino-3-oxo-4-phosphonooxybutyrate <=> 3-Amino-2-oxopropyl phosphate. 2-Amino-3-oxo-4-phosphonooxybutyrate <=> 3-Amino-2-oxopropyl phosphate + CO2 (R07406, EC 1.1.1.262). Catalysed by 4-hydroxythreonine-4-phosphate dehydrogenase: GL4_2158.
6. 3-Amino-2-oxopropyl phosphate <=> Pyridoxine phosphate. 3-Amino-2-oxopropyl phosphate + 1-Deoxy-D-xylulose 5-phosphate <=> Pyridoxine phosphate + Orthophosphate + 2 H2O (R05838, EC 2.6.99.2). Catalysed by pyridoxine 5-phosphate synthase: GL4_1950.
7. Pyridoxine phosphate <=> Pyridoxal phosphate. Pyridoxine phosphate + Oxygen <=> Hydrogen peroxide + Pyridoxal phosphate (R00278, EC 1.4.3.5). Catalysed by pyridoxamine 5'-phosphate oxidase: GL4_1092.

## Thiamine biosynthesis, prokaryotes, AIR (+ DXP/glycine) => TMP/TPP (module M00895, partly present)
1. Sulfur-carrier protein <=> Adenylyl-[sulfur-carrier protein]. Reaction R07459.
2. Adenylyl-[sulfur-carrier protein] <=> Thiocarboxy-[sulfur-carrier protein]. Reaction R07461.
3. New starting compound: Glycine <=> Iminoglycine. Glycine + Oxygen <=> Iminoglycine + Hydrogen peroxide (R07463, EC 1.4.3.19). Catalysed by glycine oxidase: GL4_3150.
4. 1-Deoxy-D-xylulose 5-phosphate + Iminoglycine + Thiocarboxy-[sulfur-carrier protein] <=> 2-[(2R,5Z)-2-Carboxy-4-methylthiazol-5(2H)-ylidene]ethyl phosphate. 1-Deoxy-D-xylulose 5-phosphate + Iminoglycine + Thiocarboxy-[sulfur-carrier protein] <=> 2-[(2R,5Z)-2-Carboxy-4-methylthiazol-5(2H)-ylidene]ethyl phosphate + Sulfur-carrier protein + 2 H2O (R10247, EC 2.8.1.10). Catalysed by thiazole synthase: GL4_3152.
5. 2-[(2R,5Z)-2-Carboxy-4-methylthiazol-5(2H)-ylidene]ethyl phosphate <=> 2-(2-Carboxy-4-methylthiazol-5-yl)ethyl phosphate. Reaction R09977.
6. New starting compound: Aminoimidazole ribotide <=> 4-Amino-2-methyl-5-(phosphooxymethyl)pyrimidine. Aminoimidazole ribotide + S-Adenosyl-L-methionine <=> 4-Amino-2-methyl-5-(phosphooxymethyl)pyrimidine + 5'-Deoxyadenosine + L-Methionine + Formate + CO (R03472, EC 4.1.99.17). Catalysed by phosphomethylpyrimidine synthase: GL4_2971.
7. 4-Amino-2-methyl-5-(phosphooxymethyl)pyrimidine <=> 4-Amino-5-hydroxymethyl-2-methylpyrimidine diphosphate. ATP + 4-Amino-2-methyl-5-(phosphooxymethyl)pyrimidine <=> ADP + 4-Amino-5-hydroxymethyl-2-methylpyrimidine diphosphate (R04509, EC 2.7.4.7). Catalysed by hydroxymethylpyrimidine/phosphomethylpyrimidine kinase: GL4_1653.
8. 4-Amino-5-hydroxymethyl-2-methylpyrimidine diphosphate + 2-(2-Carboxy-4-methylthiazol-5-yl)ethyl phosphate <=> Thiamin monophosphate. Reaction R10712.
9. Thiamin monophosphate <=> Thiamin diphosphate. ATP + Thiamin monophosphate <=> ADP + Thiamin diphosphate (R00617, EC 2.7.4.16). Catalysed by thiamine-monophosphate kinase: GL4_1975.

## Molybdenum cofactor biosynthesis, GTP => molybdenum cofactor (module M00880, partly present)
1. GTP <=> (8S)-3',8-Cyclo-7,8-dihydroguanosine 5'-triphosphate. GTP + S-Adenosyl-L-methionine + Reduced acceptor <=> (8S)-3',8-Cyclo-7,8-dihydroguanosine 5'-triphosphate + 5'-Deoxyadenosine + L-Methionine + Acceptor (R09394, EC 4.1.99.22). Catalysed by GTP 3',8-cyclase: GL4_0824.
2. (8S)-3',8-Cyclo-7,8-dihydroguanosine 5'-triphosphate <=> Precursor Z. (8S)-3',8-Cyclo-7,8-dihydroguanosine 5'-triphosphate + H2O <=> Precursor Z + Diphosphate (R11372, EC 4.6.1.17). Catalysed by cyclic pyranopterin monophosphate synthase: GL4_2108.
3. Precursor Z <=> Molybdopterin. Precursor Z + 2 Thiocarboxy-[sulfur-carrier protein] <=> Molybdopterin + 2 Sulfur-carrier protein (R09395, EC 2.8.1.12). Catalysed by molybdopterin synthase catalytic subunit: GL4_2682.
4. Molybdopterin <=> Adenylated molybdopterin. ATP + Molybdopterin <=> Diphosphate + Adenylated molybdopterin (R09726, EC 2.7.7.75). Catalysed by molybdopterin adenylyltransferase: GL4_1029.
5. Adenylated molybdopterin <=> Molybdoenzyme molybdenum cofactor. Reaction R09735.

## Adenine ribonucleotide degradation, AMP => Urate (module M00958, partly present)
1. AMP <=> IMP. Reaction R00181.
2. IMP <=> Inosine. IMP + H2O <=> Inosine + Orthophosphate (R01126, EC 3.1.3.5). Catalysed by 5'/3'-nucleotidase: GL4_1830.
3. From the substrate of step 1: AMP <=> Adenosine. AMP + H2O <=> Adenosine + Orthophosphate (R00183, EC 3.1.3.5). Catalysed by 5'/3'-nucleotidase: GL4_1830.
4. Adenosine <=> Inosine. Adenosine + H2O <=> Inosine + Ammonia (R01560, EC 3.5.4.4). Catalysed by purine-nucleoside/S-methyl-5'-thioadenosine phosphorylase / adenosine deaminase: GL4_2698.
5. Inosine <=> Hypoxanthine. Inosine + Orthophosphate <=> Hypoxanthine + alpha-D-Ribose 1-phosphate (R01863, EC 2.4.2.1). Catalysed by purine-nucleoside/S-methyl-5'-thioadenosine phosphorylase / adenosine deaminase: GL4_2698.
6. Hypoxanthine <=> Xanthine. Reaction R01768 or R01769.
7. Xanthine <=> Urate. Reaction R02103 or R02107.

## Phenylalanine biosynthesis, chorismate => phenylpyruvate => phenylalanine (module M00024, partly present)
1. Chorismate <=> Prephenate (R01715, EC 5.4.99.5). Catalysed by chorismate mutase: GL4_2788.
2. Prephenate <=> Phenylpyruvate. Prephenate <=> Phenylpyruvate + H2O + CO2 (R01373, EC 4.2.1.51). Catalysed by prephenate dehydratase: GL4_0754.
3. Phenylpyruvate <=> L-Phenylalanine. L-Phenylalanine + 2-Oxoglutarate <=> Phenylpyruvate + L-Glutamate (R00694, EC 2.6.1.1, 2.6.1.9). Catalysed by aspartate aminotransferase: GL4_2621; histidinol-phosphate aminotransferase: GL4_0020.

## Guanine ribonucleotide biosynthesis, IMP => GDP,GTP (module M00050, partly present)
1. IMP <=> Xanthosine 5'-phosphate. IMP + NAD+ + H2O <=> Xanthosine 5'-phosphate + NADH + H+ (R01130, EC 1.1.1.205). Catalysed by IMP dehydrogenase: GL4_2440.
2. Xanthosine 5'-phosphate <=> GMP. Reaction R01230 or R01231.
3. GMP <=> GDP. ATP + GMP <=> ADP + GDP (R00332, EC 2.7.4.8). Catalysed by guanylate kinase: GL4_2160.
4. GDP <=> GTP. ATP + GDP <=> ADP + GTP (R00330, EC 2.7.4.6). Catalysed by nucleoside-diphosphate kinase: GL4_2419.

## CMP-KDO biosynthesis, ribulose-5P => CMP-KDO (module M00063, partly present)
1. D-Ribulose 5-phosphate <=> D-Arabinose 5-phosphate. D-Arabinose 5-phosphate <=> D-Ribulose 5-phosphate (R01530, EC 5.3.1.13). Catalysed by arabinose-5-phosphate isomerase: GL4_3132.
2. D-Arabinose 5-phosphate <=> 3-Deoxy-D-manno-octulosonate 8-phosphate. 3-Deoxy-D-manno-octulosonate 8-phosphate + Orthophosphate <=> Phosphoenolpyruvate + D-Arabinose 5-phosphate + H2O (R03254, EC 2.5.1.55). Catalysed by 2-dehydro-3-deoxyphosphooctonate aldolase (KDO 8-P synthase): GL4_2121.
3. 3-Deoxy-D-manno-octulosonate 8-phosphate <=> 3-Deoxy-D-manno-octulosonate. Reaction R03350.
4. 3-Deoxy-D-manno-octulosonate <=> CMP-3-deoxy-D-manno-octulosonate. CTP + 3-Deoxy-D-manno-octulosonate <=> Diphosphate + CMP-3-deoxy-D-manno-octulosonate (R03351, EC 2.7.7.38). Catalysed by 3-deoxy-manno-octulosonate cytidylyltransferase (CMP-KDO synthetase): GL4_0753.

## Isoleucine biosynthesis, pyruvate => 2-oxobutanoate (module M00535, partly present)
1. Pyruvate <=> (R)-2-Methylmalate. Reaction R07399.
2. (R)-2-Methylmalate <=> 2-Methylmaleate. (R)-2-Methylmalate <=> 2-Methylmaleate + H2O (R03896, EC 4.2.1.35). Catalysed by 3-isopropylmalate/(R)-2-methylmalate dehydratase large subunit: GL4_0077; 3-isopropylmalate/(R)-2-methylmalate dehydratase small subunit: GL4_0083.
3. 2-Methylmaleate <=> D-erythro-3-Methylmalate. 2-Methylmaleate + H2O <=> D-erythro-3-Methylmalate (R03898, EC 4.2.1.35). Catalysed by 3-isopropylmalate/(R)-2-methylmalate dehydratase large subunit: GL4_0077; 3-isopropylmalate/(R)-2-methylmalate dehydratase small subunit: GL4_0083.
4. D-erythro-3-Methylmalate <=> 2-Oxobutanoate. 2-Oxobutanoate + CO2 + NADH + H+ <=> D-erythro-3-Methylmalate + NAD+ (R00994, EC 1.1.1.85). Catalysed by 3-isopropylmalate dehydrogenase: GL4_0085.

## Trehalose biosynthesis, D-glucose-1P => trehalose (module M00565, partly present)
1. D-Glucose 1-phosphate <=> ADP-glucose. Reaction R00948.
2. ADP-glucose <=> Amylose. Reaction R02421.
3. Amylose <=> Starch (R02110, EC 2.4.1.18). Catalysed by 1,4-alpha-glucan branching enzyme: GL4_0142.
4. Starch <=> Maltodextrin. Starch + n H2O <=> (n+1) Maltodextrin (R11261, EC 3.2.1.68). Catalysed by isoamylase: GL4_2751.
5. Maltodextrin <=> 1-alpha-D-[(1->4)-alpha-D-Glucosyl](n-1)-alpha-D-glucopyranoside (R01824, EC 5.4.99.15). Catalysed by (1->4)-alpha-D-glucan 1-alpha-D-glucosylmutase: GL4_0140.
6. 1-alpha-D-[(1->4)-alpha-D-Glucosyl](n-1)-alpha-D-glucopyranoside <=> alpha,alpha-Trehalose. Reaction R11256.

## Methanofuran biosynthesis (module M00935, partly present)
1. D-Glyceraldehyde 3-phosphate <=> (5-Formylfuran-3-yl)methyl phosphate. (5-Formylfuran-3-yl)methyl phosphate + Orthophosphate + 2 H2O <=> 2 D-Glyceraldehyde 3-phosphate (R10935, EC 4.2.3.153). Catalysed by (5-formylfuran-3-yl)methyl phosphate synthase: GL4_1772.
2. (5-Formylfuran-3-yl)methyl phosphate <=> [5-(Aminomethyl)furan-3-yl]methyl phosphate. Reaction R11038.
3. [5-(Aminomethyl)furan-3-yl]methyl phosphate <=> [5-(Aminomethyl)furan-3-yl]methyl diphosphate. [5-(Aminomethyl)furan-3-yl]methyl phosphate + ATP <=> [5-(Aminomethyl)furan-3-yl]methyl diphosphate + ADP (R11039, EC 2.7.4.31). Catalysed by 5-(aminomethyl)-3-furanmethanol phosphate kinase: GL4_1774.
4. New starting compound: L-Tyrosine <=> Tyramine. Reaction R00736.
5. Tyramine <=> gamma-Glutamyltyramine. Reaction R10902.
6. [5-(Aminomethyl)furan-3-yl]methyl diphosphate + gamma-Glutamyltyramine <=> (4-{4-[2-(gamma-L-Glutamylamino)ethyl]phenoxymethyl}furan-2-yl)methanamine. [5-(Aminomethyl)furan-3-yl]methyl diphosphate + gamma-Glutamyltyramine <=> (4-{4-[2-(gamma-L-Glutamylamino)ethyl]phenoxymethyl}furan-2-yl)methanamine + Diphosphate (R11040, EC 2.5.1.131). Catalysed by (4-(4-[2-(gamma-L-glutamylamino)ethyl]phenoxymethyl)furan-2-yl)methanamine synthase: GL4_1781.

## Methionine degradation (module M00035, partly present)
1. L-Methionine <=> S-Adenosyl-L-methionine. Orthophosphate + Diphosphate + S-Adenosyl-L-methionine <=> ATP + L-Methionine + H2O (R00177, EC 2.5.1.6). Catalysed by S-adenosylmethionine synthetase: GL4_0710.
2. S-Adenosyl-L-methionine <=> S-Adenosyl-L-homocysteine. Reaction R04858.
3. S-Adenosyl-L-homocysteine <=> L-Homocysteine. S-Adenosyl-L-homocysteine + H2O <=> Adenosine + L-Homocysteine (R00192, EC 3.13.2.1). Catalysed by adenosylhomocysteinase: GL4_0578.
4. L-Serine + L-Homocysteine <=> L-Cystathionine. Reaction R01290.

## Polyamine biosynthesis, arginine => agmatine => putrescine => spermidine (module M00133, partly present)
1. L-Arginine <=> Agmatine. Reaction R00566.
2. Agmatine <=> Putrescine. Reaction R01157.
